Phosphatidylcholine Biosynthesis PC(22:0/14:1(9Z)) (SMP0131149, PW132817)

Organism: Mus musculus
Category: Metabolite Pathway / Metabolic
Propagated by homology from PW015667

Summary:
Phosphatidylcholines (PC) are a class of phospholipids that incorporate a phosphocholine headgroup into a diacylglycerol backbone. They are the most abundant phospholipid in eukaryotic cell membranes and has both structural and signalling roles. In eukaryotes, there exist two phosphatidylcholine biosynthesis pathways: the Kennedy pathway and the methylation pathway. The Kennedy pathway begins with the direct phosphorylation of free choline into phosphocholine followed by conversion into CDP-choline and subsequently phosphatidylcholine. It is the major synthesis route in animals. The methylation pathway involves the 3 successive methylations of phosphatidylethanolamine to form phosphatidylcholine. The first reaction of the Kennedy pathway involves the cytosol-localized enzyme choline/ethanolamine kinase catalyzing the conversion of choline into phosphocholine. Second, choline-phosphate cytidylyltransferase, localized to the endoplasmic reticulum membrane, catalyzes the conversion of phosphocholine to CDP-choline. Last, choline/ethanolaminephosphotransferase catalyzes phosphatidylcholine biosynthesis from CDP-choline. It requires either magnesium or manganese ions as cofactors. A parallel Kennedy pathway forms phosphatidylethanolamine from ethanolamine - the only difference being a different enzyme, ethanolamine-phosphate cytidylyltransferase, catalyzing the second step. Phosphatidylethanolamine is also synthesized from phosphatidylserine in the mitochondrial membrane by phosphatidylserine decarboxylase. Phosphatidylethanolamine funnels into the methylation pathway in which phosphatidylethanolamine N-methyltransferase (PEMT) then catalyzes three sequential N-methylation steps to convert phosphatidylethanolamine to phosphatidylcholine. PEMT uses S-adenosyl-L-methionine as a methyl donor.

Reactions among these elements:
1. Ethanolamine + Adenosine triphosphate => O-Phosphoethanolamine + Adenosine diphosphate + Hydrogen Ion; catalyst: Choline/ethanolamine kinase (Chka)
2. Cytidine triphosphate + O-Phosphoethanolamine => Pyrophosphate + CDP-ethanolamine; catalyst: Ethanolamine-phosphate cytidylyltransferase (Pcyt2)
3. CDP-ethanolamine + DG(22:0/14:1(9Z)/0:0) => Cytidine monophosphate + PE(22:0/14:1(9Z)); catalyst: Choline/ethanolaminephosphotransferase
4. S-Adenosylmethionine + PE(22:0/14:1(9Z)) => S-Adenosylhomocysteine + PE-NMe(22:0/14:1(9Z)); catalyst: Phosphatidylethanolamine N-methyltransferase
5. PE-NMe(22:0/14:1(9Z)) + S-Adenosylmethionine => PE-NMe2(22:0/14:1(9Z)) + S-Adenosylhomocysteine; catalyst: Phosphatidylethanolamine N-methyltransferase
6. S-Adenosylmethionine + PE-NMe2(22:0/14:1(9Z)) => S-Adenosylhomocysteine + PC(22:0/14:1(9Z)); catalyst: Phosphatidylethanolamine N-methyltransferase
7. Choline + Adenosine triphosphate => Phosphorylcholine + Adenosine diphosphate; catalyst: Choline/ethanolamine kinase (Chka)
8. Phosphorylcholine + Cytidine triphosphate + Hydrogen Ion => CDP-Choline + Pyrophosphate; catalyst: Choline-phosphate cytidylyltransferase (Pcyt1a)
9. CDP-Choline + DG(22:0/14:1(9Z)/0:0) => Cytidine monophosphate + Hydrogen Ion + PC(22:0/14:1(9Z)); catalyst: Choline/ethanolaminephosphotransferase
10. PS(22:0/14:1(9Z)) => PE(22:0/14:1(9Z)) + Carbon dioxide; catalyst: Phosphatidylserine decarboxylase

Proteins:
Ethanolamine-phosphate cytidylyltransferase (Pcyt2, Q922E4); Phosphatidylethanolamine N-methyltransferase (Pemt, Q61907); Phosphatidylethanolamine N-methyltransferase (Pemt, Q8R0I1); Choline-phosphate cytidylyltransferase; Choline/ethanolamine kinase; Choline/EthanolaminePhosphoTransferase

Genes in the diagram:
Chka, Cept1

Metabolites:
Adenosine diphosphate; Adenosine triphosphate; Carbon dioxide; CDP-Choline; CDP-ethanolamine; Choline; Cytidine monophosphate; Cytidine triphosphate; DG(22:0/14:1(9Z)/0:0); Ethanolamine; Hydrogen Ion; O-Phosphoethanolamine; PC(22:0/14:1(9Z)); PE(22:0/14:1(9Z)); PE-NMe(22:0/14:1(9Z)); PE-NMe2(22:0/14:1(9Z)); Phosphorylcholine; PS(22:0/14:1(9Z)); Pyrophosphate; S-Adenosylhomocysteine; S-Adenosylmethionine

References:
PMID 8307580, PMID 7918629, PMID 9148929, PMID 15489334, PMID 21183079, PMID 9714798, PMID 10706593, PMID 19468303